Glycerolipid metabolism in Salmonella enterica subsp. enterica serovar Javiana str. CFSAN001992
Subsystem of Path2Models BMID000000142227, a genome-scale metabolic model of Salmonella enterica subsp. enterica serovar Javiana str. CFSAN001992. It holds 12 reactions and 20 genes.
The model assigns no subsystems; reactions are grouped by the KEGG pathway of their KEGG reaction, so a group may be only a fragment of its pathway. Arrows are two-way because the pipeline did not curate directions.

1. ATP:(R)-glycerate 3-phosphotransferase (MNXR2756_i), EC 2.7.1.31
   H(+) + 3-phospho-D-glycerate + ADP <-> D-glycerate + ATP  (intracellular)
   Genes: CFSAN001992_17300 or CFSAN001992_18770 or CFSAN001992_21120 or MetaCyc_GH9O_3032_MONOMER

2. Digalactosyl-diacylglycerol galactohydrolase (MNXR36039_i), EC 3.2.1.22
   3-[alpha-D-galactosyl-(1->6)-beta-D-galactosyl]-1,2-diacyl-sn-glycerol + H2O <-> D-galactopyranose + 1,2-diacyl-3-beta-D-galactosyl-sn-glycerol  (intracellular)
   Genes: CFSAN001992_12375

3. ATP:glycerone phosphotransferase (MNXR1537_i), EC 2.7.1.29
   H(+) + ADP + glycerone phosphate <-> ATP + glycerone  (intracellular)

4. glycerol:NAD+ 2-oxidoreductase (MNXR2755_i), EC 1.1.1.1, 1.1.1.14, 1.1.1.287, 1.1.1.6, 1.1.99.22
   H(+) + NADH(2-) + glycerone <-> NAD(+) + alditol  (intracellular)
   Genes: CFSAN001992_13145 or MetaCyc_GH9O_4373_MONOMER or MetaCyc_GH9O_5081_MONOMER

5. ATP:glycerol 3-phosphotransferase (MNXR2771_i), EC 2.7.1.30
   H(+) + sn-glycerol 3-phosphate(2-) + ADP <-> ATP + alditol  (intracellular)
   Genes: CFSAN001992_13260 or MetaCyc_GH9O_5051_MONOMER

6. glycerol:NADP+ 2-oxidoreductase (glycerone-forming) (MNXR6857_i), EC 1.1.1.-, 1.1.1.156
   H(+) + glycerone + NADPH <-> NADP(+) + alditol  (intracellular)
   Genes: CFSAN001992_13145

7. sn-glycerol-3-phosphate phosphohydrolase (MNXR2452_i), EC 3.1.3.21
   H2O + sn-glycerol 3-phosphate(2-) <-> alditol + phosphate  (intracellular)
   Genes: CFSAN001992_13260

8. acyl-CoA:1-acyl-sn-glycerol-3-phosphate 2-O-acyltransferase (MNXR7806_i), EC 2.3.1.51
   a 1,2-diacylglycerol-3-phosphate + CoA <-> 1-acyl-sn-glycerol 3-phosphate + acyl-CoA  (intracellular)
   Genes: CFSAN001992_17665 or MetaCyc_GH9O_3953_MONOMER

9. acyl-CoA:sn-glycerol-3-phosphate 1-O-acyltransferase (MNXR6027_i), EC 2.3.1.15
   CoA + 1-acyl-sn-glycerol 3-phosphate <-> acyl-CoA + sn-glycerol 3-phosphate(2-)  (intracellular)
   Genes: CFSAN001992_05680 or CFSAN001992_12700 or CFSAN001992_17500 or MetaCyc_GH9O_3992_MONOMER or MetaCyc_GH9O_5207_MONOMER

10. Phosphatidylglycerol:membrane-derived-oligosaccharide-D-glucose glycerophosphotransferase (MNXR59776_i), EC 2.7.8.20
   Diglucosyl-diacylglycerol + sn-glycerol 3-phosphate(2-) <-> Glycerophosphoglycoglycerolipid + 1,2-diacyl-sn-glycerol  (intracellular)
   Genes: CFSAN001992_11315

11. ATP:1,2-diacylglycerol 3-phosphotransferase (MNXR1417_i), EC 2.7.1.107
   H(+) + a 1,2-diacylglycerol-3-phosphate + ADP <-> ATP + 1,2-diacyl-sn-glycerol  (intracellular)
   Genes: CFSAN001992_12695 or MetaCyc_GH9O_5208_MONOMER

12. 1,2-diacyl-sn-glycerol 3-phosphate phosphohydrolase (MNXR4097_i), EC 3.1.3.4, 3.1.3.81
   1,2-diacyl-sn-glycerol + phosphate <-> a 1,2-diacylglycerol-3-phosphate + H2O  (intracellular)
   Genes: CFSAN001992_12695

Genes: CFSAN001992_17300, CFSAN001992_18770, CFSAN001992_21120, MetaCyc_GH9O_3032_MONOMER, CFSAN001992_17665, MetaCyc_GH9O_3953_MONOMER, CFSAN001992_05680, CFSAN001992_12700, CFSAN001992_17500, MetaCyc_GH9O_3992_MONOMER, MetaCyc_GH9O_5207_MONOMER, CFSAN001992_13260, MetaCyc_GH9O_5051_MONOMER, CFSAN001992_13145, MetaCyc_GH9O_4373_MONOMER, MetaCyc_GH9O_5081_MONOMER, CFSAN001992_12375, CFSAN001992_11315, CFSAN001992_12695, MetaCyc_GH9O_5208_MONOMER